Organism: Bacteroides sp. 3_1_40A
Category: Metabolite Pathway / Metabolic
Propagated by homology from SMP0000994

Summary
The biosynthesis of Valine and L-leucine from pyruvic acid starts with pyruvic acid interacting with a hydrogen ion through a acetolactate synthase / acetohydroxybutanoate synthase resulting in a release of a carbon dioxide, a (S)-2-acetolactate. The latter compound then interacts with a hydrogen ion through a NADPH-driven acetohydroxy acid isomeroreductase resulting in the release of a NADP, a (R) 2,3-dihydroxy-3-methylvalerate. The latter compound is then dehydrated by a dihydroxy acid dehydratase resulting in the release of a water molecule an 3-methyl-2-oxovaleric acid. The 3-methyl-2-oxovaleric acid can produce an L-valine by interacting with a L-glutamic acid through a Valine Transaminase resulting in the release of a Oxoglutaric acid and a L-valine. The 3-methyl-2-oxovaleric acid then interacts with an acetyl-CoA and a water molecule through a 2-isopropylmalate synthase resulting in the release of a hydrogen ion, a Coenzyme A and a 2-Isopropylmalic acid. The isopropylimalic acid is then hydrated by interacting with a isopropylmalate isomerase resulting in a 3-isopropylmalate. This compound then interacts with an NAD driven 3-isopropylmalate dehydrogenase resulting in a NADH, a hydrogen ion and a 2-isopropyl-3-oxosuccinate. The latter compound then interacts with hydrogen ion spontaneously resulting in a carbon dioxide and a ketoleucine. The ketoleucine then interacts with a L-glutamic acid through a branched-chain amino-acid aminotransferase resulting in the oxoglutaric acid and L-leucine.

Pathway: Secondary Metabolites: Valine and L-Leucine Biosynthesis from Pyruvate (SMP0466575)